iPN730_etac (itsamit/Lachancea-kluyveri): Reactions with no subsystem (part 1 of 2)
Organism: an organism or community that the file does not name
273 reactions and 209 genes.

reaction | equation | compartment | EC | gene rule | PMID
rxn30155_m0: homoacontinate hydratase mitochondrial | 3-carboxyhex-2-enedioate + H2O <-> Homoisocitrate | mitochondria | - | PCCGCIGL_07448 | -
rxn03324_m0: homoisocitrate dehydrogenase | Homoisocitrate + NAD <-> H plus + NADH + Oxaloglutarate | mitochondria | 1.1.1.155, 1.1.1.87 | PCCGCIGL_03980 | -
rxn39089_m0: phosphatidylserine synthase yeast specific mitochondrial | 0.01 cdpdag_BS + L_Serine <-> CMP + 0.01 ps_BS + H plus | mitochondria | - | PCCGCIGL_04588 | -
rxn30425_m0: phosphatidylserine decarboxylase yeast specific mitochondrial | 0.01 ps_BS + H plus -> CO2 + 0.01 psetha_BS | mitochondria | - | PCCGCIGL_04288 | -
rxn13222_m0: aldehyde dehydrogenase 2 methylbutanol NAD mitochondrial | 2_Methylbutanal + H plus + NADH <-> 2 methyl 1 butanol + NAD | mitochondria | - | PCCGCIGL_03671 or PCCGCIGL_01252 | -
rxn30365_m0: CDP Diacylglycerol synthetase yeast specific mitochondrial | CTP + H plus + 0.01 Phosphatidate yeast specific <-> 0.01 cdpdag_BS + PPi | mitochondria | - | PCCGCIGL_02168 | -
rxn09439_m0: fatty-acyl-ACP synthase (n-C12:0ACP), mitochondrial | Decanoyl_ACP + 3 H plus + Malonyl acyl carrierprotein + 2 NADPH -> ACP + CO2 + Dodecanoyl_ACP + H2O + 2 NADP | mitochondria | - | PCCGCIGL_06507 or PCCGCIGL_06049 or PCCGCIGL_02174 or PCCGCIGL_03370 or PCCGCIGL_04970 or PCCGCIGL_07141 | -
rxn09434_m0: fatty-acyl-ACP synthase (n-C14:1ACP), mitochondrial | Dodecanoyl_ACP + 4 H plus + Malonyl acyl carrierprotein + 3 NADPH + O2 -> ACP + CO2 + 3 H2O + 3 NADP + Tetradecenoyl_ACP | mitochondria | - | PCCGCIGL_06507 or PCCGCIGL_06049 or PCCGCIGL_02174 or PCCGCIGL_03370 or PCCGCIGL_04970 or PCCGCIGL_07141 | -
rxn01241_m0: glycine cleavage complex lipoamide mitochondrial | Dihydrolipoamide + NAD <-> H plus + Lipoamide + NADH | mitochondria | 1.8.1.4 | PCCGCIGL_03395 or PCCGCIGL_00177 or PCCGCIGL_00862 or PCCGCIGL_02772 | -
rxn09523_m0: NADH dehydrogenase, mitochondrial | H plus + NADH + Ubiquinone_6 -> NAD + Ubiquinol_6 | mitochondria | 1.6.5.2, 1.6.5.3, 1.6.5.9 | PCCGCIGL_02584 or PCCGCIGL_06507 | -
rxn09442_m0: fatty-acyl-ACP synthase (n-C10:0ACP), mitochondrial | 3 H plus + Malonyl acyl carrierprotein + 2 NADPH + Octanoyl_ACP -> ACP + CO2 + Decanoyl_ACP + H2O + 2 NADP | mitochondria | - | PCCGCIGL_06507 or PCCGCIGL_06049 or PCCGCIGL_02174 or PCCGCIGL_03370 or PCCGCIGL_04970 or PCCGCIGL_07141 | -
rxn09425_m0: fatty-acyl-ACP synthase (n-C18:2ACP), mitochondrial | 5 H plus + Malonyl acyl carrierprotein + 4 NADPH + 2 O2 + Palmitoyl_ACP -> ACP + CO2 + 5 H2O + 4 NADP + Octadecynoyl_ACP | mitochondria | - | PCCGCIGL_06507 or PCCGCIGL_06049 or PCCGCIGL_02174 or PCCGCIGL_03370 or PCCGCIGL_04970 or PCCGCIGL_07141 | -
rxn01243_m0: oxoglutarate dehydrogenase lipoamide | 2_Oxoglutarate + H plus + Lipoamide <-> CO2 + S_Succinyldihydrolipoamide | mitochondria | 1.2.4.2 | PCCGCIGL_07634 or PCCGCIGL_00862 or PCCGCIGL_04055 | -
rxn09422_m0: fatty acyl-ACP synthase (n-C8:0ACP), mitochondrial, lumped reaction | Acetyl_ACP + 9 H plus + 3 Malonyl acyl carrierprotein + 6 NADPH -> 3 ACP + 3 CO2 + 3 H2O + 6 NADP + Octanoyl_ACP | mitochondria | - | PCCGCIGL_06507 or PCCGCIGL_06049 or PCCGCIGL_02174 or PCCGCIGL_03370 or PCCGCIGL_04970 or PCCGCIGL_07141 | -
rxn09499_m0: glycine-cleavage complex (lipoamide), mitochondrial | Glycine + H plus + Lipoamide <-> S_aminomethyldihydrolipoamide + CO2 | mitochondria | - | PCCGCIGL_03395 or PCCGCIGL_00177 or PCCGCIGL_00862 or PCCGCIGL_02772 | -
rxn39084_m0: glycine cleavage system lipoamide irreversible mitochondrial | S_aminomethyldihydrolipoamide + Tetrahydrofolate -> Ammonia + Dihydrolipoamide + 5 10 Methylenetetrahydrofolate | mitochondria | - | PCCGCIGL_03395 or PCCGCIGL_00177 or PCCGCIGL_00862 or PCCGCIGL_02772 | -
R_PDHcm_m0: pyruvate dehydrogenase dihydrolipoamide dehydrogenase | Dihydrolipoamide + NAD -> H plus + Lipoamide + NADH | mitochondria | - | PCCGCIGL_07634 or PCCGCIGL_00862 or PCCGCIGL_04055 | -
rxn13224_m0: aldehyde dehydrogenase isobutyl alcohol NAD mitochondrial | 2_methylpropanal + H plus + NADH <-> Isobutyl_alcohol + NAD | mitochondria | - | PCCGCIGL_03671 or PCCGCIGL_01252 | -
rxn09545_c0: methylene-fatty-acyl-phospholipid synthase, yeast-specific | S Adenosyl L methionine + 0.01 Phosphatidyl N methylethanolamine -> S Adenosyl homocysteine + H plus + 0.01 Phosphatidyl N dimethylethanolamine | cytosol | - | PCCGCIGL_00650 | -
rxn09564_c0: ATP adenylyltransferase | GDP + GTP + H plus -> GppppG + Phosphate | cytosol | - | PCCGCIGL_01616 | -
rxn03956_c0: aldehyde dehydrogenase isoamyl alcohol NADP | 3_Methylbutanal + H plus + NADPH -> Isoamyl_alcohol + NADP | cytosol | 1.1.1.265 | PCCGCIGL_02175 or PCCGCIGL_01568 | - Closed in the default model.
rxn13368_c0: Alcohol Acetyltransferase (isoamyl alcohol) | Acetyl_CoA + Isoamyl_alcohol -> CoA + Isoamyl_acetate | cytosol | - | PCCGCIGL_06287 | -
rxn13215_c0: Isoamyl acetate-hydrolyzing esterase | H2O + Isoamyl_acetate -> Acetate + H plus + Isoamyl_alcohol | cytosol | 3.1.1.M7 | PCCGCIGL_05659 | -
rxn13222_c0: aldehyde dehydrogenase (2-methylbutanol, NAD) | 2_Methylbutanal + H plus + NADH -> 2 methyl 1 butanol + NAD | cytosol | - | PCCGCIGL_04824 or PCCGCIGL_02261 or PCCGCIGL_02504 or PCCGCIGL_05132 | -
rxn13369_c0: Alcohol Acetyltransferase (2-methylbutanol) | 2 methyl 1 butanol + Acetyl_CoA -> 2 methylbutyl acetate + CoA | cytosol | - | PCCGCIGL_06287 | -
rxn12916_c0: C 3 sterol keto reductase 4 methylzymosterol | intermediate methylzymosterol II + H plus + NADPH -> 4_methylzymosterol + NADP | cytosol | - | PCCGCIGL_07693 | -
rxn09621_c0: C-4 sterol methyl oxidase (4-methylzymosterol) | 4_methylzymosterol + 3 H plus + 3 NADPH + 3 O2 -> 4 H2O + 3 NADP + zymosterol intermediate 1 | cytosol | - | PCCGCIGL_06967 | -
rxn09625_c0: C-3 sterol dehydrogenase (zymosterol) | NAD + zymosterol intermediate 1 -> CO2 + H plus + NADH + zymosterol intermediate 2 | cytosol | - | PCCGCIGL_08045 | -
rxn09433_c0: fatty acid synthase (n-C16:0) | 3 H plus + Malonyl_CoA + 2 NADPH + Myristic_acid -> CO2 + CoA + H2O + Palmitate + 2 NADP | cytosol | - | PCCGCIGL_01006 or PCCGCIGL_06469 or PCCGCIGL_00207 or PCCGCIGL_00117 | -
rxn09429_c0: fatty acid synthase (n-C18:0) | 3 H plus + Palmitate + Malonyl_CoA + 2 NADPH -> CO2 + CoA + H2O + 2 NADP + Octadecanoate (n-C18:0) | cytosol | - | PCCGCIGL_01006 or PCCGCIGL_06469 or PCCGCIGL_00207 or PCCGCIGL_00117 | -
rxn08454_c0: fatty-acid-CoA ligase (octadecanoate transport via vectoral Co-A coupling) | ATP + CoA + Octadecanoate (n-C18:0) <-> AMP + PPi + strcoa | cytosol | 6.2.1.3 | PCCGCIGL_01114 | -
rxn09458_c0: stearoyl-CoA desaturase (n-C18:0CoA -> n-C18:1CoA) | H plus + NADPH + O2 + strcoa -> 2 H2O + NADP + Octadecenoyl_CoA | cytosol | - | PCCGCIGL_00446 | -
rxn08455_c0: fatty-acid-CoA ligase (octadecenoate transport via vectoral Co-A coupling) | ATP + CoA + octadecenoate <-> AMP + Octadecenoyl_CoA + PPi | cytosol | 6.2.1.3 | PCCGCIGL_01114 | -
rxn09547_c0: glycerol 3-phosphate acyltransferase (glycerone phosphate), yeast-specific | 0.02 Decanoyl_CoA + 0.06 Lauroyl_CoA + Glycerone_phosphate + 0.17 Hexadecenoyl_CoA + 0.09 Octadecynoyl_CoA + 0.24 Octadecenoyl_CoA + 0.27 Palmitoyl_CoA + 0.05 strcoa + 0.1 Myristoyl_CoA -> 0.01 1 Acyl glycerone 3 phosphate yeast specific + CoA | cytosol | - | PCCGCIGL_05565 or PCCGCIGL_07985 | -
rxn09491_c0: triglycerol synthesis | 0.01 1 2 Diacylglycerol yeast specific + 0.02 Decanoyl_CoA + 0.06 Lauroyl_CoA + 0.17 Hexadecenoyl_CoA + 0.09 Octadecynoyl_CoA + 0.24 Octadecenoyl_CoA + 0.27 Palmitoyl_CoA + 0.05 strcoa + 0.1 Myristoyl_CoA -> CoA + 0.01 Triglyceride | cytosol | - | PCCGCIGL_00109 or PCCGCIGL_07093 | -
rxn05926_c0: Acyl-CoA:L-carnitine O-palmitoyltransferase | 3 Acyl CoA + Glycerol <-> 3 CoA + 3 H plus + Triglyceride | cytosol | 2.3.1.21 | unknown gene | -
R_CERS2_26_c0: Ceramide 2 synthase 26C | Ceramide 1 Sphinganine n C26 0 + H plus + NADPH + O2 -> Ceramide 2 Sphinganinen C260OH + H2O + NADP | cytosol | - | PCCGCIGL_02624 | -
rxn09423_c0: fatty acid synthase (n-C26:0) | 3 H plus + Malonyl_CoA + 2 NADPH + tetracosanoate -> CO2 + CoA + H2O + hexacosanoate + 2 NADP | cytosol | - | PCCGCIGL_01860 or PCCGCIGL_06945 or PCCGCIGL_02104 | -
rxn39089_c0: phosphatidylserine synthase, yeast-specific | 0.01 cdpdag_BS + L_Serine <-> CMP + 0.01 ps_BS + H plus | cytosol | - | PCCGCIGL_04588 | -
bio1: biomass SC5 notrace R biomass SC5 notrace | 1.1348 1 3 beta Glucan + 5.3e-05 phosphatidyl 1D myo inositol yeast specific + 0.4588 L_Alanine + 0.046 AMP + 0.1607 L_Arginine + 0.1017 L_Asparagine + 0.2975 L_Aspartate + 59.276 ATP + 0.0447 CMP + 1.7e-05 ps_BS + 4.5e-05 psetha_BS + 0.0066 L_Cysteine + 0.0036 dAMP + 0.0024 dCMP + 0.0024 dGMP + 0.0036 dTMP + 0.0007 Ergosterol + 0.1054 L_Glutamine + 0.3018 L_Glutamate + 0.2904 Glycine + 0.5185 Glycogen + 0.046 GMP + 59.276 H2O + 0.0663 L_Histidine + 0.1927 L_Isoleucine + 0.2964 L_Leucine + 0.2862 L_Lysine + 0.8079 Mannan + 0.0507 L_Methionine + 6e-06 Phosphatidate yeast specific + 6e-05 Lecithin + 0.1339 L_Phenylalanine + 0.1647 L_Proline + 0.00099 Riboflavin + 0.1854 L_Serine + 0.02 Sulfate + 0.1914 L_Threonine + 0.0234 TRHL + 6.6e-05 Triglyceride + 0.0284 L_Tryptophan + 0.102 L_Tyrosine + 0.0599 UMP + 0.2646 L_Valine + 0.0015 Zymosterol -> 59.276 ADP + 58.7 H plus + 59.305 Phosphate | cytosol | - | - | -
rxn04137_c0: L serine dehydrogenase | NADP + L_Serine <-> 2 Aminomalonate semialdehyde + H plus + NADPH | cytosol | 1.1.1.276 | PCCGCIGL_06990 | -
rxn09412_c0: glutamate-5-semialdehyde dehydrogenase | L Glutamyl 5 phosphate + H plus + NADH -> L Glutamate5 semialdehyde + NAD + Phosphate | cytosol | - | PCCGCIGL_01373 | -
G5SADr: L glutamate 5 semialdehyde dehydratase reversible | L Glutamate5 semialdehyde <-> 1 Pyrroline 5 carboxylate + H2O + H plus | cytosol | - | - | -
rxn08437_c0: fatty-acyl-ACP hydrolase | H2O + Hexadecenoyl_ACP <-> ACP + H plus + hexadecenoate | cytosol | 3.1.2.14 | PCCGCIGL_06469 or PCCGCIGL_00207 | -
rxn34726_c0: fatty acyl ACP hydrolase | cis-octadec-11-enoyl-[acyl-carrier protein] + H2O <-> ACP + H plus + octadecenoate | cytosol | - | PCCGCIGL_06469 or PCCGCIGL_00207 | -
rxn08435_c0: fatty-acyl-ACP hydrolase | H2O + Tetradecenoyl_ACP <-> ACP + H plus + tetradecenoate | cytosol | 3.1.2.14 | PCCGCIGL_06469 or PCCGCIGL_00207 | -
rxn09424_c0: fatty acid synthase (n-C24:0), lumped reaction | 9 H plus + 3 Malonyl_CoA + 6 NADPH + Octadecanoate (n-C18:0) -> 3 CO2 + 3 CoA + 3 H2O + 6 NADP + tetracosanoate | cytosol | - | PCCGCIGL_01860 or PCCGCIGL_06945 or PCCGCIGL_02104 | -
rxn09623_c0: C-3 sterol keto reductase (zymosterol) | H plus + NADPH + zymosterol intermediate 2 -> NADP + Zymosterol | cytosol | - | PCCGCIGL_07693 | -
rxn09441_c0: fatty acyl-CoA synthase (n-C10:0CoA) | 3 H plus + Malonyl_CoA + 2 NADPH + Octanoyl_CoA -> CO2 + CoA + Decanoyl_CoA + H2O + 2 NADP | cytosol | - | PCCGCIGL_01006 or PCCGCIGL_06469 or PCCGCIGL_00207 or PCCGCIGL_00117 | -
rxn09438_c0: fatty-acyl-CoA synthase (n-C12:0CoA) | Decanoyl_CoA + 3 H plus + Malonyl_CoA + 2 NADPH -> CO2 + CoA + Lauroyl_CoA + H2O + 2 NADP | cytosol | - | PCCGCIGL_01006 or PCCGCIGL_06469 or PCCGCIGL_00207 or PCCGCIGL_00117 | -
rxn09435_c0: fatty-acyl-CoA synthase (n-C14:0CoA) | Lauroyl_CoA + 3 H plus + Malonyl_CoA + 2 NADPH -> CO2 + CoA + H2O + 2 NADP + Myristoyl_CoA | cytosol | - | PCCGCIGL_01006 or PCCGCIGL_06469 or PCCGCIGL_00207 or PCCGCIGL_00117 | -
rxn06549_c0: glycylpeptide N tetradecanoyltransferase | Glycylpeptide + Myristoyl_CoA -> CoA + N_Tetradecanoylglycylpeptide | cytosol | 2.3.1.97 | PCCGCIGL_05139 | -
rxn13342_c0: Lyso-phosphatidylcholine acyltransferase acyltransferase, yeast-specific | 0.01 1 Acyl sn glycerol 3 phosphocholine yeast specific + 0.02 Decanoyl_CoA + 0.06 Lauroyl_CoA + 0.17 Hexadecenoyl_CoA + 0.09 Octadecynoyl_CoA + 0.24 Octadecenoyl_CoA + 0.27 Palmitoyl_CoA + 0.05 strcoa + 0.1 Myristoyl_CoA -> CoA + 0.01 Lecithin | cytosol | - | PCCGCIGL_04659 | -
rxn13384_c0: phospholipase D, yeast-specific | H2O + 0.01 Lecithin -> Choline + H plus + 0.01 Phosphatidate yeast specific | cytosol | - | PCCGCIGL_02823 | - Closed in the default model.
rxn09531_c0: biotin synthase | Dethiobiotin + S <-> BIOT + 2 H plus | cytosol | - | PCCGCIGL_01985 | -
rxn09601_c0: Ceramide-3 synthase (24C) | Ceramide 2 Phytosphingosine n C24 0 + H plus + NADPH + O2 -> Ceramide 3 Phytosphingosine n C24 0OH + H2O + NADP | cytosol | - | PCCGCIGL_02624 | -
rxn13363_c0: N-formyltyrosine oxidase | 2 N Formyl L tyrosine + H plus + NADPH <-> N N bisformyl dityrosine + NADP | cytosol | - | PCCGCIGL_05724 or PCCGCIGL_06125 | -
rxn30365_c0: CDP-Diacylglycerol synthetase, yeast-specific | CTP + H plus + 0.01 Phosphatidate yeast specific <-> 0.01 cdpdag_BS + PPi | cytosol | - | PCCGCIGL_02168 | -
rxn13203_c0: 3-Methyl-2-oxobutanoate decarboxylase | 3 Methyl 2 oxobutanoate + H plus -> 2_methylpropanal + CO2 | cytosol | - | PCCGCIGL_06393 | -
rxn13224_c0: aldehyde dehydrogenase (isobutyl alcohol, NAD) | 2_methylpropanal + H plus + NADH <-> Isobutyl_alcohol + NAD | cytosol | - | PCCGCIGL_04824 or PCCGCIGL_02261 or PCCGCIGL_02504 or PCCGCIGL_05132 | -
rxn13370_c0: Alcohol Acetyltransferase (isobutyl alcohol) | Acetyl_CoA + Isobutyl_alcohol -> CoA + isobutyl_acetate | cytosol | - | PCCGCIGL_06287 | -
rxn13216_c0: Isobutyl acetate-hydrolyzing esterase | H2O + isobutyl_acetate -> Acetate + H plus + Isobutyl_alcohol | cytosol | - | PCCGCIGL_05659 | -
rxn13234_c0: C-22 sterol desaturase (NAD) | 5 7 2428 Ergostatrienol + H plus + NADH + O2 -> 5 7 22 2428 Ergostatetraenol + 2 H2O + NAD | cytosol | - | PCCGCIGL_04944 or PCCGCIGL_06175 or PCCGCIGL_03332 or PCCGCIGL_04160 | -
rxn09421_c0: fatty acyl-CoA synthase (n-C8:0CoA), lumped reaction | Acetyl_CoA + 9 H plus + 3 Malonyl_CoA + 6 NADPH -> 3 CO2 + 3 CoA + 3 H2O + 6 NADP + Octanoyl_CoA | cytosol | - | PCCGCIGL_01006 or PCCGCIGL_06469 or PCCGCIGL_00207 or PCCGCIGL_00117 | -
rxn13223_c0: aldehyde dehydrogenase (2-methylbutanol, NADP) | 2_Methylbutanal + H plus + NADPH -> 2 methyl 1 butanol + NADP | cytosol | - | PCCGCIGL_02175 or PCCGCIGL_01568 or PCCGCIGL_05642 | - Closed in the default model.
rxn13341_c0: cytochrome P450 lanosterol 14-alpha-demethylase (NAD) | 2 H plus + Lanosterol + 3 NADH + 3 O2 -> 4 4 dimethylcholesta 8 14 24 trienol + Formate + 4 H2O + 3 NAD | cytosol | - | PCCGCIGL_04944 or PCCGCIGL_06175 or PCCGCIGL_04160 or PCCGCIGL_05857 | -
rxn13353_c0: Mannose-inositol phosphorylceramide, ceramide-1 (24C) phospholipase C | H2O + 0.01 mannose inositol phosphorylceramide ceramide 1 24C yeast specific <-> Ceramide 1 Sphinganine n C24 0 + H plus + mannose 1D myo Inositol 1 phosphate | cytosol | - | PCCGCIGL_01725 | -
R_CERS2_24_c0: Ceramide 2 synthase 24C | Ceramide 1 Sphinganine n C24 0 + H plus + NADPH + O2 -> Ceramide 2 Sphinganinen C240OH + H2O + NADP | cytosol | - | PCCGCIGL_02624 | -
rxn09609_c0: Ceramide-1 hydroxylase (24C) | Ceramide 1 Sphinganine n C24 0 + H plus + NADPH + O2 -> Ceramide 2 Phytosphingosine n C24 0 + H2O + NADP | cytosol | - | PCCGCIGL_06091 | -
rxn30035_c0: indole-3-glycerol-phosphate synthase | 1 2 carboxyphenylamino 1 deoxyribulose 5 phosphate + H plus -> CO2 + C'-(3-Indolyl)-glycerol 3-phosphate + H2O | cytosol | 4.1.1.48 | PCCGCIGL_00657 | -
rxn30066_c0: tryptophan synthase indoleglycerol phosphate | C'-(3-Indolyl)-glycerol 3-phosphate + L_Serine -> Glyceraldehyde3_phosphate + H2O + L_Tryptophan | cytosol | 4.2.1.20 | PCCGCIGL_07980 | -
rxn09459_c0: Palmitoyl-CoA desaturase (n-C16:0CoA -> n-C16:1CoA) | H plus + NADPH + O2 + Palmitoyl_CoA -> 2 H2O + Hexadecenoyl_CoA + NADP | cytosol | - | PCCGCIGL_00446 | -
rxn08453_c0: fatty-acid-CoA ligase (hexadecenoate transport via vectoral Co-A coupling) | ATP + CoA + hexadecenoate <-> AMP + Hexadecenoyl_CoA + PPi | cytosol | 6.2.1.3 | PCCGCIGL_01114 | -
rxn13257_c0: Acyl-CoA:ergosterol acyltransferase, yeast-specific | 0.01 Ergosterol + 0.655 Hexadecenoyl_CoA + 0.01 Hexacosanoyl_CoA + 0.27 Octadecenoyl_CoA + 0.02 Palmitoyl_CoA + 0.03 strcoa + 0.015 Myristoyl_CoA <-> CoA + 0.01 ergosterol_ester | cytosol | - | PCCGCIGL_00109 | -
rxn13258_c0: ergosterol ester hydrolase, yeast-specific | 0.01 ergosterol_ester + H2O -> 0.01 Ergosterol + H plus + 0.02 Palmitate + 0.655 hexadecenoate + 0.01 hexacosanoate + 0.03 Octadecanoate (n-C18:0) + 0.27 octadecenoate + 0.015 Myristic_acid | cytosol | - | PCCGCIGL_03756 | -
rxn13260_c0: UDP-glucose:ergosterol glucosyltransferase | Ergosterol + UDP_glucose -> ergosterol 3 beta D glucoside + H plus + UDP | cytosol | - | PCCGCIGL_01723 | -
rxn09608_c0: Ceramide-1 hydroxylase (26C) | Ceramide 1 Sphinganine n C26 0 + H plus + NADPH + O2 -> Ceramide 2 Phytosphingosine n C26 0 + H2O + NADP | cytosol | - | PCCGCIGL_06091 | -
rxn09600_c0: Ceramide-3 synthase (26C) | Ceramide 2 Phytosphingosine n C26 0 + H plus + NADPH + O2 -> Ceramide 3 Phytosphingosine n C26 0OH + H2O + NADP | cytosol | - | PCCGCIGL_02624 | -
rxn09443_c0: fatty acid synthase (n-C10:0) | 3 H plus + Malonyl_CoA + 2 NADPH + octanoate -> CO2 + CoA + Decanoate + H2O + 2 NADP | cytosol | - | PCCGCIGL_01006 or PCCGCIGL_06469 or PCCGCIGL_00207 or PCCGCIGL_00117 | -
rxn09440_c0: fatty acid synthase (n-C12:0) | Decanoate + 3 H plus + Malonyl_CoA + 2 NADPH -> CO2 + CoA + Dodecanoate (n-C12:0) + H2O + 2 NADP | cytosol | - | PCCGCIGL_01006 or PCCGCIGL_06469 or PCCGCIGL_00207 or PCCGCIGL_00117 | -
rxn09437_c0: fatty acid synthase (n-C14:0) | Dodecanoate (n-C12:0) + 3 H plus + Malonyl_CoA + 2 NADPH -> CO2 + CoA + H2O + 2 NADP + Myristic_acid | cytosol | - | PCCGCIGL_01006 or PCCGCIGL_06469 or PCCGCIGL_00207 or PCCGCIGL_00117 | -
rxn01748_c0: allantoinase reversible reaction | Allantoin + H2O <-> Allantoate + H plus | cytosol | 3.5.2.5 | PCCGCIGL_02100 | -
rxn09427_c0: fatty-acyl-CoA synthase (n-C18:0CoA) | 3 H plus + Malonyl_CoA + 2 NADPH + Palmitoyl_CoA -> CO2 + CoA + H2O + 2 NADP + strcoa | cytosol | - | PCCGCIGL_01006 or PCCGCIGL_06469 or PCCGCIGL_00207 or PCCGCIGL_00117 | -
rxn13185_c0: ADP-ribose 2,3-cyclic phosphodiesterase | 2 3 Cyclic AMP + H2O + H plus -> AMP 2 phosphate | cytosol | 3.1.4.37 | PCCGCIGL_06859 | -
rxn09420_c0: fatty acid synthase (n-C8:0), lumped reaction | Acetyl_CoA + 8 H plus + 3 Malonyl_CoA + 6 NADPH -> 3 CO2 + 4 CoA + 2 H2O + 6 NADP + octanoate | cytosol | - | PCCGCIGL_01006 or PCCGCIGL_06469 or PCCGCIGL_00207 or PCCGCIGL_00117 | -
rxn09486_c0: UDP-N-acetylglucosamine diphosphorylase | N Acetyl D glucosamine1 phosphate + H plus + UTP <-> PPi + UDP N acetyl D galactosamine | cytosol | - | PCCGCIGL_03893 | -
rxn09490_c0: chitin synthase | UDP N acetyl D galactosamine -> Chitin + H plus + UDP | cytosol | - | PCCGCIGL_02383 or PCCGCIGL_04323 or PCCGCIGL_02380 | -
rxn06151_c0: chitin deacetylase | Chitin + H2O -> Acetate + Chitosan + H plus | cytosol | 3.5.1.41 | PCCGCIGL_08135 | -
rxn13225_c0: aldehyde dehydrogenase (isobutyl alcohol, NADP) | 2_methylpropanal + H plus + NADPH -> Isobutyl_alcohol + NADP | cytosol | - | PCCGCIGL_02175 or PCCGCIGL_01568 | - Closed in the default model.
rxn09617_c0: cytochrome P450 lanosterol 14 alpha demethylase NADP | 2 H plus + Lanosterol + 3 NADPH + 3 O2 -> 4 4 dimethylcholesta 8 14 24 trienol + Formate + 4 H2O + 3 NADP | cytosol | - | PCCGCIGL_06125 or PCCGCIGL_05857 | -
rxn13410_c0: L-tyrosine N-formyltransferase | 10_Formyltetrahydrofolate + L_Tyrosine <-> N Formyl L tyrosine + H plus + Tetrahydrofolate | cytosol | - | PCCGCIGL_05726 | -
rxn09431_c0: fatty-acyl-CoA synthase (n-C16:0CoA) | 3 H plus + Malonyl_CoA + 2 NADPH + Myristoyl_CoA -> CO2 + CoA + H2O + 2 NADP + Palmitoyl_CoA | cytosol | - | PCCGCIGL_01006 or PCCGCIGL_06469 or PCCGCIGL_00207 or PCCGCIGL_00117 | -
rxn30044_c0: Ornithine Decarboxylase | 2,5-Diaminopentanoate + H plus -> CO2 + Putrescine | cytosol | 4.1.1.17 | PCCGCIGL_06475 | -
rxn29991_c0: argininosuccinate synthase reversible | L_Aspartate + ATP + Citrulline <-> AMP + N(omega)-(L-Arginino)succinate + H plus + PPi | cytosol | 6.3.4.5 | PCCGCIGL_02081 | -
rxn29990_c0: argininosuccinate lyase | N(omega)-(L-Arginino)succinate <-> L_Arginine + Fumarate | cytosol | 4.3.2.1 | PCCGCIGL_03111 | -
rxn30090_c0: Arginase | L_Arginine + H2O -> 2,5-Diaminopentanoate + Urea | cytosol | - | PCCGCIGL_07216 | -
rxn30043_c0: ornithine carbamoyltransferase irreversible | Carbamoylphosphate + 2,5-Diaminopentanoate -> Citrulline + H plus + Phosphate | cytosol | 2.1.3.3 | PCCGCIGL_02866 | -
rxn09565_c0: ATP adenylyltransferase | ADP + GTP + H plus -> P1 5 adenosyl P4 5 guanosyl tetraphosphate + Phosphate | cytosol | - | PCCGCIGL_01616 | -
rxn09567_c0: formaldehyde dehydrogenase | Formaldehyde + GSH + NAD <-> S_Formylglutathione + H plus + NADH | cytosol | 1.2.1.1 | PCCGCIGL_05132 | -
rxn08172_c0: L-allo-threonine dehydrogenase | NADP + L_Allothreonine <-> L 2 Amino acetoacetate + H plus + NADPH | cytosol | - | PCCGCIGL_06990 | -
rxn09457_c0: Oleoyl-CoA desaturase (n-C18:1CoA -> n-C18:2CoA) | 2 H2O + NADP + Octadecynoyl_CoA <-> H plus + NADPH + O2 + Octadecenoyl_CoA | cytosol | - | unknown gene | -
rxn05291_c0: b ketoacyl synthetase palmitate n C16 0 | Acetyl_CoA + 20 H plus + 7 Malonyl_CoA + 14 NADPH -> 7 CO2 + 8 CoA + 6 H2O + Palmitate + 14 NADP | cytosol | - | unknown gene | -
rxn10036_c0: b-ketoacyl synthetase (n-C16:1) | Acetyl_CoA + 19 H plus + 7 Malonyl_CoA + 13 NADPH -> 7 CO2 + 8 CoA + 6 H2O + hexadecenoate + 13 NADP | cytosol | - | unknown gene | -
rxn10030_c0: b-ketoacyl synthetase (n-C18:1) | Acetyl_CoA + 22 H plus + 8 Malonyl_CoA + 15 NADPH -> 8 CO2 + 9 CoA + 7 H2O + 15 NADP + octadecenoate | cytosol | - | unknown gene | -
rxn30091_c0: ornithine transaminase | 2_Oxoglutarate + 2,5-Diaminopentanoate -> L_Glutamate + L Glutamate5 semialdehyde | cytosol | - | PCCGCIGL_06536 | -
UH: Urea Hydrolysis | Urea <-> 2 NH4 plus + CO2 | cytosol | - | - | -
URC4 | Ribosylurea <-> Urea | cytosol | - | - | -
rxn30674_c0: Fumarase | Fumarate + H2O <-> L_Malate | cytosol | - | PCCGCIGL_03551 | -
rxn09551_c0: diacylglycerol pyrophosphate phosphatase, yeast-specific | H2O + 0.01 Phosphatidate yeast specific -> 0.01 1 2 Diacylglycerol yeast specific + Phosphate | cytosol | - | PCCGCIGL_01689 or PCCGCIGL_06117 | -
rxn09552_c0: diacylglycerol cholinephosphotransferase, yeast-specific | 0.01 1 2 Diacylglycerol yeast specific + CDPcholine -> CMP + H plus + 0.01 Lecithin | cytosol | - | PCCGCIGL_04202 | -
rxn13375_c0: phosphatidylcholine-diacylglycerol acyltransferase | 1 2 Diacylglycerol yeast specific + Lecithin -> 1 Acyl sn glycerol 3 phosphocholine yeast specific + Triglyceride | cytosol | - | PCCGCIGL_00141 | -
rxn08451_c0: fatty-acid-CoA ligase (tetradecenoate transport via vectoral Co-A coupling) | ATP + CoA + tetradecenoate <-> AMP + PPi + Tetradecenoyl_CoA | cytosol | 6.2.1.3 | PCCGCIGL_01114 | -
rxn13326_c0: inositol phosphorylceramide, ceramide-1 (24C) phospholipase C | H2O + 0.01 Inositol phosphorylceramide ceramide 1 24C yeast specific -> Ceramide 1 Sphinganine n C24 0 + H plus + Inositol 1 phosphate | cytosol | - | PCCGCIGL_01725 | -
rxn09417_m0: succinate dehydrogenase (ubiquinone-6), mitochondrial | Ubiquinone_6 + Succinate <-> Fumarate + Ubiquinol_6 | mitochondria | 1.3.5.1 | PCCGCIGL_03758 or PCCGCIGL_07546 or PCCGCIGL_06177 or PCCGCIGL_08263 | -
rxn30674_m0: fumarase mitochondrial | Fumarate + H2O <-> L_Malate | mitochondria | - | PCCGCIGL_03551 | -
rxn03091_c0: diphthine synthase | S Adenosyl L methionine + 2 3 Carboxy 3 aminopropyl L histidine -> S Adenosyl homocysteine + 2 3 Carboxy 3 methylammoniopropyl L histidine + H plus | cytosol | 2.1.1.98 | PCCGCIGL_03018 | -
rxn09583_c0: mannose-inositol phosphorylceramide synthase (ceramide-3, 24C), yeast-specific | GDP_mannose + 0.01 Inositol phosphorylceramide ceramide 3 24C yeast specific -> GDP + H plus + 0.01 mannose inositol phosphorylceramide ceramide 3 24C yeast specific | cytosol | - | PCCGCIGL_02175 or PCCGCIGL_07360 | -
rxn13357_c0: Mannose-inositol phosphorylceramide, ceramide-3 (24C) phospholipase C | H2O + 0.01 mannose inositol phosphorylceramide ceramide 3 24C yeast specific -> Ceramide 3 Phytosphingosine n C24 0OH + H plus + mannose 1D myo Inositol 1 phosphate | cytosol | - | PCCGCIGL_01725 | -
rxn00953_c0: cystathionine beta synthase | Homocysteine + L_Serine -> Cystathionine + H2O | cytosol | 4.2.1.22 | PCCGCIGL_08092 | -
rxn09511_r0: Dolichyl-phosphate-mannose--protein mannosyltransferase, endoplasmic reticular | Dolichyl phosphate D mannose -> Dolichyl_phosphate + H plus + Mannan | endoplasmic_Reticulum | - | PCCGCIGL_03872 or PCCGCIGL_01364 or PCCGCIGL_01488 or PCCGCIGL_06367 | -
rxn30358_r0: alkaline ceramidase ceramide 1 endoplasmic reticulum | Ceramide 1 Sphinganine n C24 0 + CoA + H plus <-> tetracosanoyl-CoA (n-C24:0CoA) + Sphinganine | endoplasmic_Reticulum | - | PCCGCIGL_07272 | -
rxn09602_r0: alkaline ceramidase ceramide 2 endoplasmic reticulum | Ceramide 2 Phytosphingosine n C26 0 + CoA + H plus -> Hexacosanoyl_CoA + Phytosphingosine | endoplasmic_Reticulum | - | PCCGCIGL_07272 | -
rxn13399_r0: Squalene epoxidase, endoplasmic reticular (NAD) | H plus + NADH + O2 + Supraene -> Squalene 2 3 oxide + H2O + NAD | endoplasmic_Reticulum | - | PCCGCIGL_04944 or PCCGCIGL_06175 or PCCGCIGL_04160 or PCCGCIGL_06286 | -
rxn09606_r0: alkaline ceramidase ceramide 1 endoplasmic reticulum | Ceramide 1 Sphinganine n C26 0 + CoA + H plus -> Hexacosanoyl_CoA + Sphinganine | endoplasmic_Reticulum | - | PCCGCIGL_07272 | -
rxn39072_r0: alkaline ceramidase ceramide 2 endoplasmic reticulum | Ceramide 2 Phytosphingosine n C24 0 + CoA + H plus -> tetracosanoyl-CoA (n-C24:0CoA) + Phytosphingosine | endoplasmic_Reticulum | - | PCCGCIGL_07272 | -
rxn09445_z6: fatty-acid--CoA ligase (n-C26:0), peroxisomal | ATP + CoA + hexacosanoate <-> AMP + Hexacosanoyl_CoA + PPi | peroxisome | - | PCCGCIGL_02778 | -
rxn09474_z6: acyl-CoA oxidase (hexacanoyl-CoA), peroxisomal | Hexacosanoyl_CoA + O2 -> H2O2 + trans Hexacos 2 enoyl CoA | peroxisome | - | PCCGCIGL_04586 | -
rxn09473_z6: 3-hydroxyacyl-CoA dehydratase (3-hydroxyhexacosyl-CoA), peroxisomal | H2O + trans Hexacos 2 enoyl CoA <-> S 3 Hydroxyhexacosyl CoA | peroxisome | - | PCCGCIGL_00576 | -
rxn09461_z6: 3-hydroxyacyl-CoA dehydrogenase (3-oxohexacosyl-CoA), peroxisomal | S 3 Hydroxyhexacosyl CoA + NAD <-> 3 Oxohexacosyl CoA + H plus + NADH | peroxisome | - | PCCGCIGL_00576 | -
rxn30427_z6: peroxisomal acyl CoA thioesterase | tetracosanoyl-CoA (n-C24:0CoA) + H2O <-> CoA + H plus + tetracosanoate | peroxisome | - | PCCGCIGL_06376 | -
rxn20476_z6: 3 hydroxyacyl CoA dehydrogenase 3 oxooctadecanoyl CoA peroxisomal | 3 Oxostearoyl CoA + H plus + NADH <-> S 3 Hydroxyoctadecanoyl CoA + NAD | peroxisome | 1.1.1.35 | PCCGCIGL_00576 | -
rxn08413_z6: 3 hydroxyacyl CoA dehydratase 3 hydroxyoctadecanoyl CoA peroxisomal | S 3 Hydroxyoctadecanoyl CoA <-> H2O + 2E Octadecenoyl CoA | peroxisome | 4.2.1.17 | PCCGCIGL_00576 | -
rxn00137_c0: 3 5 bisphosphate nucleotidase | H2O + Adenosine 3 5 bisphosphate -> AMP + Phosphate | cytosol | 3.1.3.7 | PCCGCIGL_02163 | -
rxn08067_c0: adentylate kinase (ITP) | AMP + ITP <-> ADP + IDP | cytosol | - | PCCGCIGL_07464 | -
rxn08449_z6: fatty acid CoA ligase dodecanoate peroxisomal | ATP + CoA + Dodecanoate (n-C12:0) <-> AMP + Lauroyl_CoA + PPi | peroxisome | 6.2.1.3 | PCCGCIGL_04700 | -
rxn13352_c0: Mannose-(inositol-P)2-ceramide, ceramide-3 (26C) phospholipase C | H2O + 0.01 mannose inositol P2 ceramide ceramide 3 26C yeast specific -> Ceramide 3 Phytosphingosine n C26 0OH + H plus + Mannose inositol P2 | cytosol | - | PCCGCIGL_01725 | -